pentose phosphate pathway (partial) in Acidaminococcus intestini
Subsystem of Generated by homology with MetaCyc database (JunGeng/Microbiota-D3), a genome-scale metabolic model of Acidaminococcus intestini. It holds 3 reactions and 2 genes.

reaction | equation | compartment | EC | gene rule | PMID
ribulose-phosphate 3-epimerase;ribulose phosphate 3-epimerase;pentose-5-phosphate 3-epimerase | D-ribulose 5-phosphate <=> D-xylulose 5-phosphate | system | 5.1.3.1 | rpe | -
transketolase;D-fructose 6-phosphate:D-glyceraldehyde-3-phosphate glycolaldehydetransferase | D-erythrose 4-phosphate + D-xylulose 5-phosphate <=> beta-D-fructofuranose 6-phosphate + D-glyceraldehyde 3-phosphate | system | 2.2.1.1 | tkt | -
transketolase;sedoheptulose-7-phosphate:D-glyceraldehyde-3-phosphate glycoaldehyde transferase | Sedoheptulose7-phosphate + D-glyceraldehyde 3-phosphate <=> ribose-5-phosphate + D-xylulose 5-phosphate | system | 2.2.1.1 | tkt | -